One subsystem of Path2Models BMID000000142407, a genome-scale metabolic model of Helicobacter pylori (strain ATCC 700392 / 26695): 1 reaction and 1 gene.
The model assigns no subsystems; reactions are grouped by the KEGG pathway of their KEGG reaction, so a group may be only a fragment of its pathway. Arrows are two-way because the pipeline did not curate directions.

- H2O + hydrogen phosphonatoacetate(2-) ⇌ H(+) + acetate + phosphate in the intracellular. Phosphonoacetate phosphonohydrolase (EC 3.11.1.2), encoded by C694_04465.

Subsystem: Phosphonate and phosphinate metabolism